GCA_003315195.1 (dienerlab/2026_strain_course): glycolysis IV (plant cytosol)
Organism: an organism or community that the file does not name
11 reactions and 8 genes.

1. 2-phospho-D-glycerate hydro-lyase (phosphoenolpyruvate-forming), EC 4.2.1.11
   2-Phospho-D-glycerate ⇌ H2O + Phosphoenolpyruvate  (cytosol)
   Genes: QNRV01000014_1_2

2. D-fructose-1,6-bisphosphate D-glyceraldehyde-3-phosphate-lyase (glycerone-phosphate-forming), EC 4.1.2.13
   D-fructose-1,6-bisphosphate ⇌ Glycerone-phosphate + Glyceraldehyde3-phosphate  (cytosol)
   Genes: QNRV01000021_1_4

3. D-glyceraldehyde-3-phosphate aldose-ketose-isomerase, EC 5.3.1.1
   Glyceraldehyde3-phosphate ⇌ Glycerone-phosphate  (cytosol)
   Genes: QNRV01000046_1_4

4. Sedoheptulose 1,7-bisphosphate D-glyceraldehyde-3-phosphate-lyase, EC 4.1.2.13
   Sedoheptulose 1,7-bisphosphate ⇌ Glycerone-phosphate + D-Erythrose4-phosphate  (cytosol)
   Genes: QNRV01000021_1_4

5. D-Fructose 1-phosphate D-glyceraldehyde-3-phosphate-lyase, EC 4.1.2.13
   D-fructose-1-phosphate ⇌ Glycerone-phosphate + D-Glyceraldehyde  (cytosol)
   Genes: QNRV01000021_1_4

6. beta-D-fructose-1,6-bisphosphate D-glyceraldehyde-3-phosphate-lyase (glycerone-phosphate-forming), EC 4.1.2.13
   1,6-di-O-phosphonato-beta-D-fructofuranose ⇌ Glycerone-phosphate + Glyceraldehyde3-phosphate  (cytosol)
   Genes: QNRV01000021_1_4

7. D-glyceraldehyde 3-phosphate:NADP+ oxidoreductase, EC 1.2.1.9
   H2O + NADP + Glyceraldehyde3-phosphate → 2 H+ + NADPH + 3-Phosphoglycerate  (cytosol)
   Genes: QNRV01000001_1_62 or QNRV01000014_1_13

8. ATP:3-phospho-D-glycerate 1-phosphotransferase, EC 2.7.2.3
   ATP + 3-Phosphoglycerate ⇌ ADP + 1,3-Bisphospho-D-glycerate  (cytosol)
   Genes: QNRV01000003_1_33

9. D-Glyceraldehyde-3-phosphate:NAD+ oxidoreductase(phosphorylating), EC 1.2.1.12
   Phosphate + NAD + Glyceraldehyde3-phosphate ⇌ H+ + NADH + 1,3-Bisphospho-D-glycerate  (cytosol)
   Genes: QNRV01000003_1_34

10. 2-Phospho-D-glycerate 2,3-phosphomutase, EC 5.4.2.12
   2-Phospho-D-glycerate ⇌ 3-Phosphoglycerate  (cytosol)
   Genes: QNRV01000015_1_33

11. 3-Phospho-D-erythronate hydro-lyase, EC 4.2.1.11
   3-Phospho-D-erythronate ⇌ H2O + Phosphoenol-4-deoxy-3-tetrulosonate  (cytosol)
   Genes: QNRV01000014_1_2

Genes: QNRV01000014_1_2, QNRV01000046_1_4, QNRV01000001_1_62, QNRV01000014_1_13, QNRV01000003_1_34, QNRV01000021_1_4, QNRV01000003_1_33, QNRV01000015_1_33